Cardiolipin Biosynthesis CL(8:0/i-16:0/i-18:0/i-20:0) (SMP0438357)

Organism: Homo sapiens
Category: Metabolite Pathway / Metabolic

Description
Cardiolipin (CL) is an important component of the inner mitochondrial membrane where it constitutes about 20% of the total lipid composition. It is essential for the optimal function of numerous enzymes that are involved in mitochondrial energy metabolism (Wikipedia). Cardiolipin biosynthesis occurs mainly in the mitochondria, but there also exists an alternative synthesis route for CDP-diacylglycerol that takes place in the endoplasmic reticulum. This second route may supplement this pathway. All membrane-localized enzymes are coloured dark green in the image. First, dihydroxyacetone phosphate (or glycerone phosphate) from glycolysis is used by the cytosolic enzyme glycerol-3-phosphate dehydrogenase [NAD(+)] to synthesize sn-glycerol 3-phosphate. Second, the mitochondrial outer membrane enzyme glycerol-3-phosphate acyltransferase esterifies an acyl-group to the sn-1 position of sn-glycerol 3-phosphate to form 1-acyl-sn-glycerol 3-phosphate (lysophosphatidic acid or LPA). Third, the enzyme 1-acyl-sn-glycerol-3-phosphate acyltransferase converts LPA into phosphatidic acid (PA or 1,2-diacyl-sn-glycerol 3-phosphate) by esterifying an acyl-group to the sn-2 position of the glycerol backbone. PA is then transferred to the inner mitochondrial membrane to continue cardiolipin synthesis. Fourth, magnesium-dependent phosphatidate cytidylyltransferase catalyzes the conversion of PA into CDP-diacylglycerol. Fifth, CDP-diacylglycerol--glycerol-3-phosphate 3-phosphatidyltransferase synthesizes phosphatidylglycerophosphate (PGP). Sixth, phosphatidylglycerophosphatase and protein-tyrosine phosphatase dephosphorylates PGP to form phosphatidylglycerol (PG). Last, cardiolipin synthase catalyzes the synthesis of cardiolipin by transferring a phosphatidyl group from a second CDP-diacylglycerol to PG. It requires a divalent metal cation cofactor.

References
PMID 16678169, PMID 21173190, PMID 22409430, PMID 16460752, PMID 24549054, PMID 7772607, PMID 14702039, PMID 17974005